# Toluene degradation (SMP0646357)

Organism: Prevotella salivae DSM 15606
Category: Metabolite Pathway / Metabolic
Propagated by homology from SMP0246278

## Description
Toluene degradation allows bacteria to use toluene, a common environmental pollutant, as both a carbon and energy source. Toluene enters the bacterial cell by passive diffusion due to its hydrophobic nature. Once within the cell, toluene undergoes a variety of enzymatic reactions. The first step is for the Gamma-Subunit of benzylsuccinate synthase to convert it into benzylsuccinate. This intermediate is then converted to Benzylsuccinyl-CoA by subunit of Benzylsuccinate CoA-transferases. Subsequently, Benzylsuccinyl-CoA undergoes a series of enzymatic reactions to form Benzoylsuccinyl-CoA, and finally benzoyl-CoA, which enters the benzoate degradation pathway, providing the bacteria with energy and carbon for growth and survival.